EMBL GEMs Enorma massiliensis phI: Lysine biosynthesis
Organism: Enorma massiliensis phI
3 reactions and 2 genes.
The model file names no subsystems; reactions are grouped by the subsystem or pathway that their identifiers have in BiGG, VMH, KEGG or MetaCyc, so a group may be only a fragment of its pathway.

- Acetyl-CoA + H2O + 2,3,4,5-Tetrahydrodipicolinate -> CoA + N-Acetyl-L-2-amino-6-oxopimelate in the cytosol. L-2,3,4,5-tetrahydrodipicolinate N2-acetyltransferase (EC 2.3.1.89), encoded by WP_035101212.1.
- L-Glutamate + N-Acetyl-L-2-amino-6-oxopimelate <-> 2-Oxoglutarate + N6-Acetyl-LL-2,6-diaminoheptanedioate in the cytosol. E N-acetyl-L,L-diaminopimelate aminotransferase (EC 2.6.1.-), encoded by HGEM_RS08165.
- H2O + N6-Acetyl-LL-2,6-diaminoheptanedioate <-> LL-2,6-Diaminoheptanedioate + Acetate in the cytosol. N-acetyl-L,L-diaminopimelate deacetylase (EC 3.5.1.47), no gene assigned.

Genes: HGEM_RS08165, WP_035101212.1